SRR9275217.asm1 (Gibbons-Lab/2021_microbiome_course_data): Butanoate metabolism
Organism: an organism or community that the file does not name
16 reactions and 9 genes.
The model file names no subsystems; reactions are grouped by the subsystem or pathway that their identifiers have in BiGG, VMH, KEGG or MetaCyc, so a group may be only a fragment of its pathway.

- Butanol + NADP+ → Butanal + H+ + NADPH in the cytosol. Alcohol dehydrogenase (butanol) NADP depnedent (EC 1.1.1.-, 1.1.1.1, 1.1.1.188, 1.1.1.2, 1.1.1.21), encoded by k141_752_18.
- Butanal + H+ + NADH ⇌ 1-Butanol + NAD+ in the cytosol. Butanol synthase (EC 1.1.1.-), encoded by k141_752_18.
- Butanal + H+ + NADPH → 1-Butanol + NADP+ in the cytosol. Butanol synthase (NADPH) (EC 1.1.1.-, 1.1.1.1, 1.1.1.188, 1.1.1.2, 1.1.1.21), encoded by k141_215_98 or k141_752_18.
- (R)-3-Hydroxybutanoate + NAD+ ⇌ Acetoacetate + H+ + NADH in the cytosol. 3-HYDROXYBUTYRATE-DEHYDROGENASE-RXN (EC 1.1.1.30), encoded by k141_518_12.
- Butanoyl-CoA + H+ + NADPH → Butanal + CoA + NADP+ in the cytosol. BNOCA, encoded by k141_752_18.
- Butanoyl-CoA + H+ + NADH → Butanal + CoA + NAD+ in the cytosol. Butyryl-coA reductase (NADH) (EC 1.2.1.10, 1.2.1.57, 1.2.1.87), encoded by k141_752_18.
- ATP + Butyrate (n-C4:0) ⇌ ADP + Butanoyl phosphate in the cytosol. Butyrate kinase (EC 2.7.2.7), no gene assigned.
- Butanoyl-CoA + Phosphate ⇌ Butanoyl phosphate + CoA in the cytosol. Phosphate butyryltransferase (EC 2.3.1.19), encoded by k141_726_13.
- Acetoacetyl-CoA + H+ + NADPH ⇌ (S)-3-Hydroxybutanoyl-CoA + NADP+ in the cytosol. 3-Hydroxybutanoyl-CoA:NADP+ oxidoreductase (EC 1.1.1.157, 1.1.1.35), encoded by k141_149_69.
- CO2 + H2O ⇌ H+ + Bicarbonate in the cytosol. HCO3 equilibration reaction (EC 4.2.1.1), encoded by k141_452_48 (can also be spontaneous).
- Hydroxymethylglutaryl CoA → Acetoacetate + Acetyl-CoA in the cytosol. HMGL_2, encoded by k141_149_69.
- Acetaldehyde + Acetyl-CoA + H+ + NADH ⇌ S-acetoin + CoA + NAD+ in the cytosol. AAAN, encoded by k141_628_141.
- R Acetoin + NAD+ → Diacetyl + H+ + NADH in the cytosol. Acetoin dehydrogenase (EC 1.1.1.303), encoded by k141_423_51.
- Diacetyl + NADH + H+ → R Acetoin + NAD+ in the cytosol. ACTD_1, encoded by k141_460_15.
- R Acetoin + NADP+ → Diacetyl + H+ + NADPH in the cytosol. Acetoin dehydrogenase, encoded by k141_423_51.
- Diacetyl + NADH + H+ → S-acetoin + NAD+ in the cytosol. SAOR, encoded by k141_460_15.

Genes: k141_628_141, k141_423_51, k141_460_15, k141_752_18, k141_518_12, k141_215_98, k141_149_69, k141_452_48, k141_726_13